One subsystem of Stanieria-Cyanosphaera (paromita98/RECONSTRUCTION-OF-GENOME-SCALE-METABOLIC-MODEL), a genome-scale metabolic model of Stanieria cyanosphaera: 5 reactions and 1 gene.

1. glycine:oxygen oxidoreductase (deaminating), EC 1.4.3.3, 1.4.3.19
   H2O + O2 + Glycine → H2O2 + Glyoxalate + NH3  (cytosol)
   Genes: NC_019748_1_1844427_1842499

2. D-alanine:oxygen oxidoreductase (deaminating), EC 1.4.3.3, 1.4.3.19
   H2O + O2 + D-Alanine → Pyruvate + H2O2 + NH3  (cytosol)
   Genes: NC_019748_1_1844427_1842499

3. sarcosine:oxygen oxidoreductase (deaminating), EC 1.4.3.3, 1.4.3.19
   H2O + O2 + Sarcosine → H2O2 + Glyoxalate + Methanamine  (cytosol)
   Genes: NC_019748_1_1844427_1842499

4. N-ethylglycine:oxygen oxidoreductase (deaminating), EC 1.4.3.3, 1.4.3.19
   H2O + O2 + N-Ethylglycine → H2O2 + Glyoxalate + Ethylamine  (cytosol)
   Genes: NC_019748_1_1844427_1842499

5. glycine oxidase, EC 1.4.3.3, 1.4.3.19
   O2 + Glycine → H+ + H2O2 + Iminoglycine  (cytosol)
   Genes: NC_019748_1_1844427_1842499

Subsystem: glyphosate degradation II